Riboflavin metabolism in an organism or community that the file does not name
Subsystem of Peptostreptococcaceae_MAG_01__testmultiplegenomes_RAST_fbamodel_SEED_model (TheMEMOLab/SalmonMicrobialGenomeAtlas_SMGA), a genome-scale metabolic model of an organism or community that the file does not name. It holds 9 reactions and 4 genes.
The model file names no subsystems; reactions are grouped by the subsystem or pathway that their identifiers have in BiGG, VMH, KEGG or MetaCyc, so a group may be only a fragment of its pathway.

1. D ribulose 5 phosphate formate lyase L 3 4 dihydroxybutan 2 one 4 phosphate forming, EC 4.1.99.12
   D-Ribulose5-phosphate => Formate + H+ + 3-4-dihydroxy-2-butanone4-phosphate  (cytosol_0)
   Genes: Peptostreptococcaceae_MAG_01__testmultiplegenomes.RAST.CDS.1020

2. 5 amino 6 D ribitylaminouracil butanedionetransferase, EC 2.5.1.78
   4--1-D-Ribitylamino-5-aminouracil + 3-4-dihydroxy-2-butanone4-phosphate => 2 H2O + Phosphate + H+ + 6-7-Dimethyl-8--1-D-ribityllumazine  (cytosol_0)
   Genes: Peptostreptococcaceae_MAG_01__testmultiplegenomes.RAST.CDS.1021

3. 6 7 Dimethyl 8 1 D ribityllumazine 6 7 dimethyl 8 1 D ribityllumazine 2 3 butanediyltransferase, EC 2.5.1.9
   H+ + 2 6-7-Dimethyl-8--1-D-ribityllumazine => Riboflavin + 4--1-D-Ribitylamino-5-aminouracil  (cytosol_0)
   Genes: Peptostreptococcaceae_MAG_01__testmultiplegenomes.RAST.CDS.1019

4. ATP:riboflavin 5'-phosphotransferase, EC 2.7.1.26
   ATP + Riboflavin => FMN + H+ + ADP  (cytosol_0)
   Genes: unknown gene

5. FAD nucleotidohydrolase, EC 3.6.1.18, 3.6.1.9
   AMP + 2 H+ + FMN => FAD + H2O  (cytosol_0)
   Genes: unknown gene

6. GTP 7 8 8 9 dihydrolase diphosphate forming, EC 3.5.4.25
   3 H2O + GTP => PPi + Formate + 3 H+ + 2,5-Diamino-6-(5'-phosphoribosylamino)-4-pyrimidineone  (cytosol_0)
   Genes: Peptostreptococcaceae_MAG_01__testmultiplegenomes.RAST.CDS.1020

7. 2 5 Diamino 6 hydroxy 4 5 phosphoribosylamino pyrimidine 2 aminohydrolase, EC 3.5.4.26
   H2O + H+ + 2,5-Diamino-6-(5'-phosphoribosylamino)-4-pyrimidineone => NH3 + 5-Amino-6--5-phosphoribosylaminouracil  (cytosol_0)
   Genes: Peptostreptococcaceae_MAG_01__testmultiplegenomes.RAST.CDS.1018

8. 5-amino-6-(5-phosphoribitylamino)uracil:NADP+ 1'-oxidoreductase, EC 1.1.1.193
   NADP + 5-Amino-6--5-phosphoribitylaminouracil <=> NADPH + H+ + 5-Amino-6--5-phosphoribosylaminouracil  (cytosol_0)
   Genes: Peptostreptococcaceae_MAG_01__testmultiplegenomes.RAST.CDS.1018

9. 2,5-diamino-6-ribitylamino-4(3H)-pyrimidinone 5'-phosphate deaminase, EC 3.5.4.-
   H2O + H+ + 2,5-diamino-6-ribitylamino-4(3H)-pyrimidinone 5'-phosphate => NH3 + 5-Amino-6--5-phosphoribitylaminouracil  (cytosol_0)
   Genes: Peptostreptococcaceae_MAG_01__testmultiplegenomes.RAST.CDS.1018